2702.476 (emmamglass/bacterialvaginosis_interactions): Drug metabolism - other enzymes
Organism: Gardnerella vaginalis
6 reactions and 5 genes.
The model file names no subsystems; reactions are grouped by the subsystem or pathway that their identifiers have in BiGG, VMH, KEGG or MetaCyc, so a group may be only a fragment of its pathway.
Gene identifiers with a prefix, such as pbf:CFX0092_A2771, appear to be sequence matches in KEGG and can belong to other species.

reaction | equation | compartment | EC | gene rule | PMID
rxn11757_c: 5-fluorouridine:phosphate alpha-D-ribosyltransferase | 5-FU + Ribose 1-phosphate => 5-Fluorouridine + Phosphate | cytosol | 2.4.2.3 | pbf:CFX0092_A2771 | -
rxn11766_c: 6-Methylthiopurine 5'-Monophosphate Ribonucleotide:Diphosphate Phospho-D-Ribosyltransferase | 6-Methylmercaptopurine + PRPP <=> 6-Methylthioinosine-5'-monophosphate + PPi + H+ | cytosol | 2.4.2.8 | gvg:HMPREF0421_20441 | -
rxn11765_c: 6-Thioinosine 5'-Monophosphate:Diphosphate Phospho-D-Ribosyltransferase | Mercaptopurine + PRPP <=> 6-Thioinosine 5'-monophosphate + PPi + H+ | cytosol | 2.4.2.8 | gvg:HMPREF0421_20441 | -
rxn11768_c: 6-thioinosine 5'-monophosphate:NAD+ oxidoreductase | 6-Thioinosine 5'-monophosphate + H2O + NAD <=> 6-Thioxanthine 5'-monophosphate + NADH + H+ | cytosol | 1.1.1.205 | gvg:HMPREF0421_20943 or gvh:HMPREF9231_0768 | -
rxn11772_c: 6-Thioxanthine 5'-Monophosphate:L-Glutamine Amido-Ligase (Amp-Forming) | H2O + ATP + L-Glutamine + 6-Thioxanthine 5'-monophosphate <=> 6-Thioguanosine monophosphate + PPi + AMP + L-Glutamate + 3 H+ | cytosol | 6.3.5.2 | gvh:HMPREF9231_0973 | -
rxn11773_c: 6-Thioguanosine Monophosphate:Diphosphate Phospho-D-Ribosyltransferase | Thioguanine + PRPP <=> PPi + H+ + 6-Thioguanosine monophosphate | cytosol | 2.4.2.8 | gvg:HMPREF0421_20441 | -

Genes: gvg:HMPREF0421_20943, gvh:HMPREF9231_0768, gvh:HMPREF9231_0973, pbf:CFX0092_A2771, gvg:HMPREF0421_20441